One subsystem of EMBL GEMs Fusobacterium ulcerans ATCC 49185, a genome-scale metabolic model of Fusobacterium ulcerans ATCC 49185: 14 reactions and 9 genes.
The model file names no subsystems; reactions are grouped by the subsystem or pathway that their identifiers have in BiGG, VMH, KEGG or MetaCyc, so a group may be only a fragment of its pathway.

1. Alkaline phosphatase  Dihydroneopterin, EC 3.1.3.1
   2-Amino-4-hydroxy-6-(erythro-1,2,3-trihydroxypropyl)dihydropteridine triphosphate + 3 H2O => Dihydroneopterin + 2 H+ + 3 Phosphate  (cytosol)
   Genes: C4N20_RS06395 [WP_005978641_1]

2. Folate reductase, EC 1.5.1.3
   NADPH + Folate => 7,8-Dihydrofolate + NADP+  (cytosol)
   Genes: C4N20_RS07615 [WP_005978695_1]

3. Formate-tetrahydrofolate ligase, EC 6.3.4.3
   ATP + Formate + 5,6,7,8-Tetrahydrofolate => 10-Formyltetrahydrofolate + ADP + Phosphate  (cytosol)
   Genes: WP_005977785.1

4. Methenyltetrahydrofolate cyclohydrolase, EC 3.5.4.9
   H2O + 5,10-Methenyltetrahydrofolate <=> 10-Formyltetrahydrofolate + H+  (cytosol)
   Genes: WP_005977785.1 or folD [WP_005982230_1]

5. Glycolaldehyde dehydrogenase, EC 1.2.1.21
   Glycolaldehyde + H2O + NAD+ => Glycolate + 2 H+ + NADH  (cytosol)

6. 2-amino-4-hydroxy-6-hydroxymethyldihydropteridine diphosphokinase
   ATP + 2 Amino 4 hydroxy 6 hydroxymethyl 7 8 dihydropteridine => AMP + H+ + 2 Amino 4 hydroxy 6 hydroxymethyl 7 8 dihydropteridine diphosphate  (cytosol)
   Genes: folK [WP_005979424_1]

7. Dihydropteroate synthase, EC 2.5.1.15
   4-Aminobenzoate + 2 Amino 4 hydroxy 6 hydroxymethyl 7 8 dihydropteridine diphosphate => Dihydropteroate + Diphosphate  (cytosol)
   Genes: folP [WP_005979429_1]

8. Methylenetetrahydrofolate dehydrogenase (NADP), EC 1.5.1.5
   5,10-Methylenetetrahydrofolate + NADP+ <=> 5,10-Methenyltetrahydrofolate + NADPH  (cytosol)
   Genes: folD [WP_005982230_1]

9. Tetrahydrofolate aminomethyltransferase, EC 2.1.2.10
   H2O + 5,10-Methenyltetrahydrofolate => 5-Formyltetrahydrofolate + H+  (cytosol)
   Genes: glyA [WP_005976096_1]

10. 5 formethyltetrahydrofolate cyclo ligase, EC 6.3.3.2
   5-Formyltetrahydrofolate + ATP => ADP + 5,10-Methenyltetrahydrofolate + Phosphate  (cytosol)
   Genes: C4N20_RS03150 [WP_005980948_1]

11. Methylenetetrahydrofolate dehydrogenase  NAD, EC 1.5.1.15
   5,10-Methylenetetrahydrofolate + NAD+ => 5,10-Methenyltetrahydrofolate + NADH  (cytosol)
   Genes: folD [WP_005982230_1]

12. 5,10-methylenetetrahydrofolate reductase (NADH), EC 1.5.1.20
   2 H+ + 5,10-Methylenetetrahydrofolate + NADH => 5-Methyltetrahydrofolate + NAD+  (cytosol)
   Genes: metF [WP_005981760_1]

13. 5,10-methylenetetrahydrofolate reductase (NADH), EC 1.5.1.20
   H+ + 5,10-Methylenetetrahydrofolate + NADH => 5-Methyltetrahydrofolate + NAD+  (cytosol)
   Genes: metF [WP_005981760_1]

14. 5 10 methylenetetrahydrofolatereductase  NADPH, EC 1.5.1.20
   2 H+ + 5,10-Methylenetetrahydrofolate + NADPH => 5-Methyltetrahydrofolate + NADP+  (cytosol)
   Genes: metF [WP_005981760_1]

Subsystem: Folate Metabolism